Phenylpropanoid biosynthesis in Shewanella mangrovi
Subsystem of 1515746.3 (emmamglass/ProbioticsAndWomensHealth), a genome-scale metabolic model of Shewanella mangrovi. It holds 3 reactions and 6 genes.
The model file names no subsystems; reactions are grouped by the subsystem or pathway that their identifiers have in BiGG, VMH, KEGG or MetaCyc, so a group may be only a fragment of its pathway.
The model names genes by KEGG entries, such as mfol:DXT68_14260. These are probably homologs, not this organism's own genes.

reaction | equation | compartment | EC | gene rule | PMID
rxn33569_c: Beta-D-Glucosyl-2-Coumarinate Glucohydrolase | beta-D-Glucosyl-2-coumarinate + H2O ⇌ 2-Coumarinate + beta-D-Glucose | cytosol | 3.2.1.21 | mfol:DXT68_14260 or now:GBF35_11770 or noa:BKM31_32915 or vfl:AL536_05080 | -
rxn02118_c: phenylacrylic acid decarboxylase | 4-Coumarate + H+ → 4-Vinylphenol + CO2 | cytosol | 4.1.1.- | salg:BS332_12120 or lri:NCTC12151_03672 | -
rxn02415_c: rxn02415 | Caffeate + H+ → 3,4-Dihydroxystyrene + CO2 | cytosol | 4.1.1.- | salg:BS332_12120 or lri:NCTC12151_03672 | -

Genes: mfol:DXT68_14260, now:GBF35_11770, noa:BKM31_32915, vfl:AL536_05080, salg:BS332_12120, lri:NCTC12151_03672